One subsystem of . (ModelSEED/MicrobiomeNotebooks), a genome-scale metabolic model of Holdemanella biformis DSM 3989: 15 reactions and 3 genes.
The model file names no subsystems; reactions are grouped by the subsystem or pathway that their identifiers have in BiGG, VMH, KEGG or MetaCyc, so a group may be only a fragment of its pathway.

1. D-arabino-hex-3-ulose-6-phosphate isomerase, EC 5.3.1.27
   D-arabino-6-Phospho-hex-3-ulose ⇌ D-fructose-6-phosphate  (cytosol)
   Genes: KJCAKO_01700

2. ATP:D-fructose-6-phosphate 1-phosphotransferase, EC 2.7.1.11
   ATP + D-fructose-6-phosphate → ADP + H+ + D-fructose-1,6-bisphosphate  (cytosol)
   Genes: KJCAKO_11435

3. D-fructose-1,6-bisphosphate D-glyceraldehyde-3-phosphate-lyase (glycerone-phosphate-forming), EC 4.1.2.13
   D-fructose-1,6-bisphosphate ⇌ Glycerone-phosphate + Glyceraldehyde3-phosphate  (cytosol)
   Genes: KJCAKO_11840

4. S-(hydroxymethyl)glutathione synthase, EC 4.4.1.22
   GSH + Formaldehyde ⇌ S-(Hydroxymethyl)glutathione  (cytosol)

5. (R)-(homo)3citrate dehydratase, EC 4.2.1.114
   (R)-(homo)3citrate → H2O + cis-(homo)3aconitate  (cytosol)

6. cis-(homo)3aconitate hydrolase, EC 4.2.1.114
   cis-(homo)3aconitate + H2O → (-)threo-iso(homo)3citrate  (cytosol)

7. rxn11858, EC 4.1.3.-
   H2O + Acetyl-CoA + 2-Oxoadipate → (R)-(homo)2citrate + CoA + H+  (cytosol)

8. (R)-(homo)2citrate dehydratase, EC 4.2.1.114
   (R)-(homo)2citrate → H2O + cis-(homo)2aconitate  (cytosol)

9. cis-(homo)2aconitate hydrolase, EC 4.2.1.114
   cis-(homo)2aconitate + H2O → (-)threo-iso(homo)2citrate  (cytosol)

10. 7-mercaptoheptanoylthreonine synthase
   ATP + L-Threonine + 7-mercaptoheptanoic acid → ADP + Phosphate + H+ + 7-mercaptoheptanoylthreonine  (cytosol)

11. coenzyme b synthatse, EC 2.7.1.-
   7-mercaptoheptanoylthreonine + ATP → ADP + HTP  (cytosol)

12. (2S)-lactyl-2-diphospho-5'-guanosine:7,8-didemethyl-8-hydroxy-5-deazariboflavin lactylphosphotransferase, EC 2.7.8.28
   7,8-didemethyl-8-hydroxy-5-deazariboflavin + lactyl-(2)-diphospho-(5')-guanosine → H+ + GMP + 10-[(2S,3S,4R)-5-{[(1S)-1-carboxylatoethyl phosphonato]oxy}-2,3,4-trihydroxypentyl]-8-hydroxy- 2,4-dioxo-2H,3H,4H,10H-pyrimido[4,5-b]quinolin-3-ide  (cytosol)

13. L-glutamate:coenzyme F420-0 ligase (GDP-forming), EC 6.3.2.31
   10-[(2S,3S,4R)-5-{[(1S)-1-carboxylatoethyl phosphonato]oxy}-2,3,4-trihydroxypentyl]-8-hydroxy- 2,4-dioxo-2H,3H,4H,10H-pyrimido[4,5-b]quinolin-3-ide + L-Glutamate + GTP → Coenzyme F420-1 + Phosphate + GDP + H+  (cytosol)

14. L-glutamate:coenzyme F420-1 ligase (GDP-forming), EC 6.3.2.34
   L-Glutamate + GTP + Coenzyme F420-1 → Phosphate + GDP + H+ + Coenzyme F420  (cytosol)

15. L-glutamate:coenzyme gamma-F420-2 (ADP-forming), EC 6.3.2.32
   Coenzyme F420 + ATP + L-Glutamate → ADP + Phosphate + H+ + 5-O-({[(2S)-1-{[(1S)-1-carboxylato-4-{[(1S)-1-carboxylato-4-{[(1S)-1,3-dicarboxylatopropyl]amino}-4-oxobutyl]amino}-4-oxobutyl]amino}-1-oxopropan-2-yl]oxy}phosphinato)-1-deoxy-1-(8-hydroxy-2,4-dioxo-2H-pyrimido[4,5-b]quinolin-3-id-10(4H)-yl)-D-ribitol  (cytosol)

Subsystem: Methane metabolism